Drug metabolism in Enterococcus faecalis UAA1014
Subsystem of AGORA2 Enterococcus faecalis UAA1014, a genome-scale metabolic model of Enterococcus faecalis UAA1014, version 2.01. It holds 3 reactions and 6 genes.

- O2 + R788 (Fostamatinib) => CO2 + H+ + phosphate + R406 in the cytosol. Alkaline Phosphatase (Fostamatinib), encoded by 1158546.3.2499.peg.
- Gemcitabine + H2O + H+ => 2,2-Difluorodeoxyuridine + Ammonium in the cytosol. Cytidine Deaminase (Gemcitabine), encoded by 1158546.3.269.peg.
- 5-Fluorocytosine + H2O + H+ => 5-Fluorouracil + Ammonium in the cytosol. Cytosine Deaminase (5-Fluorocytosine), encoded by 1158546.3.1030.peg or 1158546.3.1031.peg or 1158546.3.407.peg or 1158546.3.417.peg.

Genes: 1158546.3.2499.peg, 1158546.3.269.peg, 1158546.3.1030.peg, 1158546.3.1031.peg, 1158546.3.407.peg, 1158546.3.417.peg